# Cardiolipin Biosynthesis CL(13:0/i-19:0/23:0/24:0) (SMP0625872)

Organism: Rattus norvegicus
Category: Metabolite Pathway / Metabolic
Propagated by homology from SMP0198579

## Summary
Cardiolipin (CL) is an important component of the inner mitochondrial membrane where it constitutes about 20% of the total lipid composition. It is essential for the optimal function of numerous enzymes that are involved in mitochondrial energy metabolism (Wikipedia). Cardiolipin biosynthesis occurs mainly in the mitochondria, but there also exists an alternative synthesis route for CDP-diacylglycerol that takes place in the endoplasmic reticulum. This second route may supplement this pathway. All membrane-localized enzymes are coloured dark green in the image. First, dihydroxyacetone phosphate (or glycerone phosphate) from glycolysis is used by the cytosolic enzyme glycerol-3-phosphate dehydrogenase [NAD(+)] to synthesize sn-glycerol 3-phosphate. Second, the mitochondrial outer membrane enzyme glycerol-3-phosphate acyltransferase esterifies an acyl-group to the sn-1 position of sn-glycerol 3-phosphate to form 1-acyl-sn-glycerol 3-phosphate (lysophosphatidic acid or LPA). Third, the enzyme 1-acyl-sn-glycerol-3-phosphate acyltransferase converts LPA into phosphatidic acid (PA or 1,2-diacyl-sn-glycerol 3-phosphate) by esterifying an acyl-group to the sn-2 position of the glycerol backbone. PA is then transferred to the inner mitochondrial membrane to continue cardiolipin synthesis. Fourth, magnesium-dependent phosphatidate cytidylyltransferase catalyzes the conversion of PA into CDP-diacylglycerol. Fifth, CDP-diacylglycerol--glycerol-3-phosphate 3-phosphatidyltransferase synthesizes phosphatidylglycerophosphate (PGP). Sixth, phosphatidylglycerophosphatase and protein-tyrosine phosphatase dephosphorylates PGP to form phosphatidylglycerol (PG). Last, cardiolipin synthase catalyzes the synthesis of cardiolipin by transferring a phosphatidyl group from a second CDP-diacylglycerol to PG. It requires a divalent metal cation cofactor.

## References
PMID 15057822, PMID 22673903, PMID 15489334, PMID 15632090